Pyruvate metabolism in Bacteroides sp. CAG:462 & sp. Marseille-P3684 (metagenomic species pangenome msp_0256)
Subsystem of Gut microbiome atlas model msp_0256, a genome-scale metabolic model of Bacteroides sp. CAG:462 & sp. Marseille-P3684 (metagenomic species pangenome msp_0256). It holds 12 reactions.
The model file names no subsystems; reactions are grouped by the subsystem or pathway that their identifiers have in BiGG, VMH, KEGG or MetaCyc, so a group may be only a fragment of its pathway.

1. (S)-Malate:NADP+ oxidoreductase(oxaloacetate-decarboxylating), EC 1.1.1.38, 1.1.1.39, 1.1.1.40, 4.1.1.3
   NAD + L-Malate ⇌ NADH + CO2 + Pyruvate  (cytosol)

2. ATP:pyruvate,water phosphotransferase, EC 2.7.9.2
   H2O + ATP + Pyruvate → Phosphate + AMP + Phosphoenolpyruvate + H+  (cytosol)

3. ATP:pyruvate,orthophosphate phosphotransferase, EC 2.7.9.1
   PPi + AMP + Phosphoenolpyruvate → ATP + Phosphate + Pyruvate + H+  (cytosol)

4. Acetyl-CoA:formate C-acetyltransferase, EC 2.3.1.54
   CoA + Pyruvate → Acetyl-CoA + Formate  (cytosol)

5. Acetyl-CoA hydrolase, EC 3.1.2.1
   H2O + Acetyl-CoA → CoA + Acetate + H+  (cytosol)

6. (S)-Malate:NADP+ oxidoreductase(oxaloacetate-decarboxylating), EC 1.1.1.38, 1.1.1.39, 1.1.1.40, 4.1.1.3
   NADP + L-Malate ⇌ NADPH + CO2 + Pyruvate  (cytosol)

7. NTP:pyruvate O2-phosphotransferase, EC 2.7.1.40
   Phosphoenolpyruvate + NDP → Pyruvate + NTP  (cytosol)

8. Oxaloacetate carboxy-lyase, EC 4.1.1.3
   Oxaloacetate + H+ → CO2 + Pyruvate  (cytosol)

9. Acetyl adenylate:CoA ligase (AMP-forming), EC 6.2.1.1
   CoA + Acetyl adenylate → AMP + Acetyl-CoA  (cytosol)

10. Acetate:CoA ligase (AMP-forming), EC 6.2.1.1
   PPi + Acetyl adenylate → ATP + Acetate + H+  (cytosol)

11. S-(2-Hydroxyacyl)glutathione hydrolase, EC 3.1.2.6
   H2O + (R)-S-Lactoylglutathione → GSH + H+ + D-Lactate  (cytosol)

12. (R)-S-Lactoylglutathione methylglyoxal-lyase (isomerizing), EC 4.4.1.5
   (R)-S-Lactoylglutathione → GSH + 2-Oxopropanal  (cytosol)